Cardiolipin Biosynthesis CL(16:1(9Z)/14:0/18:1(9Z)/18:4(6Z,9Z,12Z,15Z)) (SMP0209400)

Organism: Homo sapiens
Category: Metabolic

Description:
Cardiolipin (CL) is an important component of the inner mitochondrial membrane where it constitutes about 20% of the total lipid composition. It is essential for the optimal function of numerous enzymes that are involved in mitochondrial energy metabolism (Wikipedia). Cardiolipin biosynthesis occurs mainly in the mitochondria, but there also exists an alternative synthesis route for CDP-diacylglycerol that takes place in the endoplasmic reticulum. This second route may supplement this pathway. All membrane-localized enzymes are coloured dark green in the image. First, dihydroxyacetone phosphate (or glycerone phosphate) from glycolysis is used by the cytosolic enzyme glycerol-3-phosphate dehydrogenase [NAD(+)] to synthesize sn-glycerol 3-phosphate. Second, the mitochondrial outer membrane enzyme glycerol-3-phosphate acyltransferase esterifies an acyl-group to the sn-1 position of sn-glycerol 3-phosphate to form 1-acyl-sn-glycerol 3-phosphate (lysophosphatidic acid or LPA). Third, the enzyme 1-acyl-sn-glycerol-3-phosphate acyltransferase converts LPA into phosphatidic acid (PA or 1,2-diacyl-sn-glycerol 3-phosphate) by esterifying an acyl-group to the sn-2 position of the glycerol backbone. PA is then transferred to the inner mitochondrial membrane to continue cardiolipin synthesis. Fourth, magnesium-dependent phosphatidate cytidylyltransferase catalyzes the conversion of PA into CDP-diacylglycerol. Fifth, CDP-diacylglycerol--glycerol-3-phosphate 3-phosphatidyltransferase synthesizes phosphatidylglycerophosphate (PGP). Sixth, phosphatidylglycerophosphatase and protein-tyrosine phosphatase dephosphorylates PGP to form phosphatidylglycerol (PG). Last, cardiolipin synthase catalyzes the synthesis of cardiolipin by transferring a phosphatidyl group from a second CDP-diacylglycerol to PG. It requires a divalent metal cation cofactor.

Reactions among these elements:
1. Dihydroxyacetone phosphate + NADH => Glycerol 3-phosphate + NAD; catalyst: Glycerol-3-phosphate dehydrogenase [NAD(+)], cytoplasmic (GPD1)

Proteins:
Glycerol-3-phosphate dehydrogenase [NAD(+)], cytoplasmic (GPD1, P21695); 1-Acyl-sn-glycerol-3-phosphate acyltransferase epsilon (AGPAT5, Q9NUQ2); Phosphatidate cytidylyltransferase 2 (CDS2, O95674); CDP-diacylglycerol--glycerol-3-phosphate 3-phosphatidyltransferase, mitochondrial (PGS1, Q32NB8); Phosphatidylglycerophosphatase and protein-tyrosine phosphatase 1 (PTPMT1, Q8WUK0); Cardiolipin synthase (CRLS1, Q9UJA2); Glycerol-3-phosphate acyltransferase

Genes in the diagram:
GPAM

Metabolites:
CDP-DG(16:1(9Z)/14:0); Coenzyme A; Cytidine monophosphate; Cytidine triphosphate; Dihydroxyacetone phosphate; Glycerol 3-phosphate; Hydrogen Ion; LysoPA(16:1(9Z)/0:0); NAD; NADH; PA(16:1(9Z)/14:0); PG(16:0/16:0); PGP(16:1(9Z)/14:0); Phosphate; Pyrophosphate; Tetradecanoyl-CoA ; Water

References:
PMID 16678169, PMID 21173190, PMID 22409430, PMID 16460752, PMID 24549054, PMID 7772607, PMID 14702039, PMID 17974005